Glutathione metabolism - Vibrio sp. MA40-2
KEGG pathway via00480
Organism: Vibrio sp. MA40-2
Projected from a reference pathway through KEGG orthologs, so not all of it need apply to this organism.
Only part of this genome's gene assignments is listed here.
Class: Metabolism > Metabolism of other amino acids

## Reactions
  gamma-L-Glutamyl-L-cysteine => Glutathione. ATP + gamma-L-Glutamyl-L-cysteine + Glycine <=> ADP + Orthophosphate + Glutathione (R00497, EC 6.3.2.3). Catalysed by glutathione synthase: gshB (ACLKML_09995).
  NADPH + Glutathione disulfide => NADP+ + Glutathione. 2 Glutathione + NADP+ <=> Glutathione disulfide + NADPH + H+ (R00115, EC 1.8.1.7). Catalysed by glutathione reductase (NADPH): gorA (ACLKML_11710).
  Cys-Gly => Glycine + L-Cysteine. Cys-Gly + H2O <=> L-Cysteine + Glycine (R00899, EC 3.4.11.1, 3.4.11.23). Catalysed by leucyl aminopeptidase: pepA (ACLKML_13715); PepB aminopeptidase: pepB (ACLKML_09175).
  R-S-Cysteinylglycine => S-Substituted L-cysteine + Glycine. R-S-Cysteinylglycine + H2O <=> S-Substituted L-cysteine + Glycine (R04951, EC 3.4.11.1, 3.4.11.23). Catalysed by leucyl aminopeptidase: pepA; PepB aminopeptidase: pepB.
  NADP+ => NADPH. 6-Phospho-D-gluconate + NADP+ <=> D-Ribulose 5-phosphate + CO2 + NADPH + H+ (R01528, EC 1.1.1.44). Catalysed by 6-phosphogluconate dehydrogenase: gnd (ACLKML_01560).
